One subsystem of Path2Models BMID000000142625, a genome-scale metabolic model of Staphylococcus aureus (strain TW20 / 0582): 23 reactions and 17 genes.
The model assigns no subsystems; reactions are grouped by the KEGG pathway of their KEGG reaction, so a group may be only a fragment of its pathway. Arrows are two-way because the pipeline did not curate directions.

- H(+) + NADH(2-) + folate <=> dihydrofolate(2-) + NAD(+) in the intracellular. dihydrofolate:NAD+ oxidoreductase (EC 1.5.1.3), encoded by SATW20_04710 or SATW20_14270.
- H(+) + NADH(2-) + dihydrofolate(2-) <=> (6S)-5,6,7,8-tetrahydrofolate + NAD(+) in the intracellular. 5,6,7,8-tetrahydrofolate:NAD+ oxidoreductase (EC 1.5.1.3), encoded by SATW20_04710 or SATW20_14270.
- 2 H(+) + 2 NADH(2-) + folate <=> (6S)-5,6,7,8-tetrahydrofolate + 2 NAD(+) in the intracellular. 5,6,7,8-tetrahydrofolate:NAD+ oxidoreductase (EC 1.5.1.3), encoded by SATW20_04710 or SATW20_14270.
- H(+) + dihydrofolate(2-) + NADPH <=> NADP(+) + (6S)-5,6,7,8-tetrahydrofolate in the intracellular. 5,6,7,8-tetrahydrofolate:NADP+ oxidoreductase (EC 1.5.1.3), encoded by SATW20_04710 or SATW20_14270.
- H(+) + NADPH + folate <=> dihydrofolate(2-) + NADP(+) in the intracellular. dihydrofolate:NADP+ oxidoreductase (EC 1.5.1.3), encoded by SATW20_04710 or SATW20_14270.
- H(+) + dihydrofolate(2-) + ADP + phosphate <=> ATP + L-glutamate + 7,8-dihydropteroate in the intracellular. 7,8-dihydropteroate:L-glutamate ligase (ADP-forming) (EC 6.3.2.12, 6.3.2.17), encoded by SATW20_16540.
- 2-Amino-4-hydroxy-6-hydroxymethyl-7,8-dihydropteridine diphosphate + 4-aminobenzoate <=> diphosphate(3-) + 7,8-dihydropteroate in the intracellular. 2-amino-4-hydroxy-6-hydroxymethyl-7,8-dihydropteridine-diphosphate:4-aminobenzoate 2-amino-4-hydroxydihydropteridine-6-methenyltransferase (EC 2.5.1.15), encoded by SATW20_05820.
- H2O + 7,8-dihydropteroate <=> 4-aminobenzoate + 2-amino-6-(hydroxymethyl)-7,8-dihydropteridin-4-ol in the intracellular. 2-amino-4-hydroxy-6-hydroxymethyl-7,8-dihydropteridine:4-aminobenzoate 2-amino-4-hydroxydihydropteridine-6-methenyltransferase (EC 2.5.1.15), encoded by SATW20_05820.
- H(+) + 2-Amino-4-hydroxy-6-hydroxymethyl-7,8-dihydropteridine diphosphate + AMP <=> ATP + 2-amino-6-(hydroxymethyl)-7,8-dihydropteridin-4-ol in the intracellular. ATP:2-amino-4-hydroxy-6-hydroxymethyl-7,8-dihydropteridine 6'-pyrophosphotransferase (EC 2.7.6.3), encoded by SATW20_05840.
- 7,8-dihydroneopterin <=> glycolaldehyde + 2-amino-6-(hydroxymethyl)-7,8-dihydropteridin-4-ol in the intracellular. 2-amino-4-hydroxy-6-(D-erythro-1,2,3-trihydroxypropyl)-7,8-dihydropteridine glycolaldehyde-lyase (EC 4.1.2.25), encoded by SATW20_05830.
- H(+) + pyruvate + 4-aminobenzoate <=> 4-amino-4-deoxychorismate(1-) in the intracellular. 4-amino-4-deoxychorismate pyruvate-lyase (EC 4.1.3.38), encoded by SATW20_07900.
- chorismate(2-) + L-glutamine zwitterion <=> 4-amino-4-deoxychorismate(1-) + L-glutamate in the intracellular. chorismate:L-glutamine aminotransferase (EC 2.6.1.85), encoded by SATW20_07890.
- Tetrahydrofolyl-[Glu](n) + ATP + L-glutamate <=> Tetrahydrofolyl-[Glu](n) + ADP + phosphate in the intracellular. Tetrahydrofolyl-[Glu](n):L-glutamate gamma-ligase (ADP-forming) (EC 6.3.2.17), encoded by SATW20_16540.
- ATP + (6S)-5,6,7,8-tetrahydrofolate + L-glutamate <=> a tetrahydrofolate-glutamate + ADP + phosphate in the intracellular. Tetrahydrofolate:L-glutamate gamma-ligase (ADP-forming) (EC 6.3.2.17), encoded by SATW20_16540.
- H2O + GTP <=> diphosphate(3-) + cyclic pyranopterin monophosphate hydrate in the intracellular. GTP 8,9-lyase (cyclic pyranopterin monophosphate-forming) (EC 4.1.99.18), encoded by SATW20_24000 or SATW20_24060.
- cyclic pyranopterin monophosphate hydrate + 2 a sulfur acceptor <=> Molybdopterin in the intracellular. R09395, encoded by SATW20_24020 or SATW20_24030.
- 2 H(+) + 2 NADPH + folate <=> 2 NADP(+) + (6S)-5,6,7,8-tetrahydrofolate in the intracellular. 5,6,7,8-tetrahydrofolate:NADP+ oxidoreductase (EC 1.5.1.3), encoded by SATW20_04710 or SATW20_14270.
- 3 H(+) + 7-cyano-7-deazaguanine + 2 NADPH <=> 7-ammoniomethyl-7-deazaguanine + 2 NADP(+) in the intracellular. 7-aminomethyl-7-carbaguanine:NADP+ oxidoreductase (EC 1.7.1.13), encoded by SATW20_08030.
- H(+) + H2O + 7-cyano-7-deazaguanine + ADP + phosphate <=> NH4(+) + ATP + 7-carboxy-7-deazaguanine in the intracellular. 7-carboxy-7-carbaguanine:ammonia ligase (ADP-forming) (EC 6.3.4.20), encoded by SATW20_07870.
- H(+) + 6-carboxy-5,6,7,8-tetrahydropterin <=> NH4(+) + 7-carboxy-7-deazaguanine in the intracellular. 6-carboxy-5,6,7,8-tetrahydropterin ammonia-lyase (EC 4.3.99.3), encoded by SATW20_07850.
- 3 H2O + 7,8-dihydroneopterin 3'-triphosphate(4-) <=> 2 H(+) + 3 phosphate + 7,8-dihydroneopterin in the intracellular. 2-Amino-4-hydroxy-6-(erythro-1,2,3-trihydroxypropyl) dihydropteridine triphosphate phosphohydrolase (alkaline optimum) (EC 3.1.3.1), encoded by SATW20_27650.
- H(+) + triphosphate(4-) + 6-pyruvoyl-5,6,7,8-tetrahydropterin <=> H(+) + 7,8-dihydroneopterin 3'-triphosphate(4-) in the intracellular. 2-amino-4-hydroxy-6-(erythro-1,2,3-trihydroxypropyl) dihydropteridine triphosphate lyase (EC 4.2.3.12), encoded by SATW20_07860.
- H(+) + H2O + 7,8-dihydroneopterin 3'-triphosphate(4-) <=> 2 H(+) + 6-carboxy-5,6,7,8-tetrahydropterin + triphosphate(4-) + acetaldehyde in the intracellular. 7,8-dihydroneopterin 3'-triphosphate acetaldehyde-lyase (6-carboxy-5,6,7,8-tetrahydropterin and triphosphate-forming) (EC 4.1.2.50), encoded by SATW20_07860.

Subsystem: Folate biosynthesis